Glutathione metabolism in Latilactobacillus sakei subsp. sakei 23K
Subsystem of Lactobacillus sakei subsp. sakei 23K (Tjmoutinho/Lactobacillus), a genome-scale metabolic model of Latilactobacillus sakei subsp. sakei 23K. It holds 4 reactions and 3 genes.
The model file names no subsystems; reactions are grouped by the subsystem or pathway that their identifiers have in BiGG, VMH, KEGG or MetaCyc, so a group may be only a fragment of its pathway.

1. L-cysteinylglycine dipeptidase (rxn00650_c), EC 3.4.11.1, 3.4.11.2, 3.4.11.23
   H2O + Cys-Gly ⇌ Glycine + L-Cysteine  (cytosol)
   Genes: 314315_._12_._peg_._1482

2. L-Glutamate:L-cysteine gamma-ligase (ADP-forming) (rxn00646_c), EC 6.3.2.2
   ATP + L-Glutamate + L-Cysteine → ADP + Phosphate + H+ + gamma-Glutamylcysteine  (cytosol)
   Genes: 314315_._12_._peg_._813

3. glutathione gamma-glutamylaminopeptidase (rxn00350_c), EC 2.3.2.2, 3.4.19.13
   L-Glutamate + Cys-Gly → H2O + GSH  (cytosol)

4. Thiosulfate:thiol sulfurtransferase (rxn06060_c), EC 2.8.1.3
   2 GSH + H2S2O3 ⇌ H+ + Sulfite + Oxidized glutathione + H2S  (cytosol)
   Genes: 314315_._12_._peg_._769